Cardiolipin Biosynthesis CL(18:3(9Z,12Z,15Z)/18:3(9Z,12Z,15Z)/20:0/22:1(13Z)) (SMP0082117, PW083133)

Organism: Arabidopsis thaliana
Category: Metabolite Pathway / Metabolic

Reactions and transport:
1. NADH + Dihydroxyacetone phosphate + Hydrogen Ion => NAD + Glycerol 3-phosphate; catalysed by Glycerol-3-phosphate dehydrogenase [NAD(+)], chloroplastic (DHAPRD)
2. alpha-Linolenoyl-CoA + Glycerol 3-phosphate => Coenzyme A + LPA(18:3(9Z,12Z,15Z)/0:0); catalysed by glycerol-3-phosphate acyltransferase 1 (GPAT1)
3. alpha-Linolenoyl-CoA + LPA(18:3(9Z,12Z,15Z)/0:0) => Coenzyme A + PA(18:3(9Z,12Z,15Z)/18:3(9Z,12Z,15Z)); catalysed by 1-acyl-sn-glycerol-3-phosphate acyltransferase 3 (LPAT3)
4. Transport: PA(18:3(9Z,12Z,15Z)/18:3(9Z,12Z,15Z)) [Mitochondrial Outer Membrane] => PA(18:3(9Z,12Z,15Z)/18:3(9Z,12Z,15Z)) [Mitochondrial Inner Membrane]
5. Cytidine triphosphate + PA(18:3(9Z,12Z,15Z)/18:3(9Z,12Z,15Z)) => CDP-DG(18:3(9Z,12Z,15Z)/18:3(9Z,12Z,15Z)) + Pyrophosphate; catalysed by Phosphatidate cytidylyltransferase 1 (CDS1); EC 2.7.7.41
6. CDP-DG(18:3(9Z,12Z,15Z)/18:3(9Z,12Z,15Z)) + Glycerol 3-phosphate => Cytidine monophosphate + PGP(18:3(9Z,12Z,15Z)/18:3(9Z,12Z,15Z)); catalysed by CDP-diacylglycerol--glycerol-3-phosphate 3-phosphatidyltransferase 1, chloroplastic (PGP1); EC 2.7.8.5
7. Water + PGP(18:3(9Z,12Z,15Z)/18:3(9Z,12Z,15Z)) => PG(18:3(9Z,12Z,15Z)/18:3(9Z,12Z,15Z)) + Phosphate; catalysed by Putative dual specificity protein phosphatase DSP8 (AT2G35680)
8. CDP-DG(20:0/22:1(13Z)) + PG(18:3(9Z,12Z,15Z)/18:3(9Z,12Z,15Z)) => Cytidine monophosphate + CL(18:3(9Z,12Z,15Z)/18:3(9Z,12Z,15Z)/20:0/22:1(13Z)); catalysed by Cardiolipin synthase (CMP-forming), mitochondrial (CLS)

Linked pathways:
Glycolysis via Dihydroxyacetone phosphate

Proteins:
Cardiolipin synthase (CMP-forming), mitochondrial (CLS, Q93YW7); Phosphatidate cytidylyltransferase 1 (CDS1, O04928); 1-acyl-sn-glycerol-3-phosphate acyltransferase 3 (LPAT3, Q9SYC8); Putative dual specificity protein phosphatase DSP8 (AT2G35680, Q9ZQP1); glycerol-3-phosphate acyltransferase 1 (GPAT1, Q9SHJ5); CDP-diacylglycerol--glycerol-3-phosphate 3-phosphatidyltransferase 1, chloroplastic (PGP1, O80952); Glycerol-3-phosphate dehydrogenase [NAD(+)] 1, chloroplastic (DHAPRD, Q9SCX9)

Metabolites:
CDP-DG(18:3(9Z,12Z,15Z)/18:3(9Z,12Z,15Z)); CDP-DG(20:0/22:1(13Z)); CL(18:3(9Z,12Z,15Z)/18:3(9Z,12Z,15Z)/20:0/22:1(13Z)); Coenzyme A; Cytidine monophosphate; Cytidine triphosphate; Dihydroxyacetone phosphate; Glycerol 3-phosphate; Hydrogen Ion; LPA(18:3(9Z,12Z,15Z)/0:0); NAD; NADH; PA(18:3(9Z,12Z,15Z)/18:3(9Z,12Z,15Z)); PG(18:3(9Z,12Z,15Z)/18:3(9Z,12Z,15Z)); PGP(18:3(9Z,12Z,15Z)/18:3(9Z,12Z,15Z)); Phosphate; Pyrophosphate; Water; alpha-Linolenoyl-CoA

Description:
Cardiolipin (CL) is an important component of the inner mitochondrial membrane, and it is essential for the optimal function of numerous enzymes that are involved in mitochondrial energy metabolism (Wikipedia). Cardiolipin biosynthesis occurs mainly in the mitochondria. All membrane-localized enzymes are coloured dark green in the image. First, dihydroxyacetone phosphate (or glycerone phosphate) from glycolysis is used by the chloroplastic enzyme glycerol-3-phosphate dehydrogenase [NAD(+)] to synthesize sn-glycerol 3-phosphate. Second, the mitochondrial enzyme glycerol-3-phosphate acyltransferase esterifies an acyl-group to the sn-1 position of sn-glycerol 3-phosphate to form 1-acyl-sn-glycerol 3-phosphate (lysophosphatidic acid or LPA). Third, the enzyme 1-acyl-sn-glycerol-3-phosphate acyltransferase converts LPA into phosphatidic acid (PA or 1,2-diacyl-sn-glycerol 3-phosphate) by esterifying an acyl-group to the sn-2 position of the glycerol backbone. PA is then transferred to the inner mitochondrial membrane to continue cardiolipin synthesis. Fourth, magnesium-dependent phosphatidate cytidylyltransferase catalyzes the conversion of PA into CDP-diacylglycerol. Fifth, CDP-diacylglycerol--glycerol-3-phosphate 3-phosphatidyltransferase synthesizes phosphatidylglycerophosphate (PGP). Sixth, phosphatidylglycerophosphatase and protein-tyrosine phosphatase dephosphorylates PGP to form phosphatidylglycerol (PG). Last, cardiolipin synthase catalyzes the synthesis of cardiolipin by transferring a phosphatidyl group from a second CDP-diacylglycerol to PG. It requires a divalent metal cation cofactor.

References:
PMID 22409430, PMID 22303259, PMID 9628582, PMID 27862469, PMID 14593172, PMID 12897259, PMID 11130712, PMID 14993207, PMID 9085581, PMID 12068104, PMID 10617197